A KEGG organism pathway
Organism: Leisingera sp. NJS201 (Prokaryotes > Bacteria > Alphaproteobacteria > Leisingera)
The steps and any description are KEGG's general ones. This genome's genes are matched to them by orthology.

## Reaction sequence 1
Step 1: D-Glucose 1-phosphate => dTDP-glucose. dTTP + D-Glucose 1-phosphate <=> Diphosphate + dTDP-glucose (R02328, EC 2.7.7.24). Catalysed by glucose-1-phosphate thymidylyltransferase: rfbA (ETW23_23485).
Step 2: dTDP-glucose => dTDP-4-oxo-6-deoxy-D-glucose. dTDP-glucose <=> dTDP-4-oxo-6-deoxy-D-glucose + H2O (R06513, EC 4.2.1.46). Catalysed by dTDP-glucose 4,6-dehydratase: rfbB (ETW23_23470).
Step 3: dTDP-4-oxo-6-deoxy-D-glucose <=> dTDP-4-dehydro-beta-L-rhamnose (R06514, EC 5.1.3.13). Catalysed by dTDP-4-dehydrorhamnose 3,5-epimerase: rfbC (ETW23_23465).
Step 4: dTDP-4-dehydro-beta-L-rhamnose => dTDP-L-rhamnose. dTDP-L-rhamnose + NADP+ <=> dTDP-4-dehydro-beta-L-rhamnose + NADPH + H+ (R02777, EC 1.1.1.133). Catalysed by dTDP-4-dehydrorhamnose reductase: rfbD (ETW23_23480).

## Further reactions
- D-Glucose 1-phosphate <=> D-Glucose 6-phosphate (R08639, EC 5.4.2.2). Catalysed by phosphomannomutase / phosphoglucomutase: ETW23_13370.
- 1D-myo-Inositol 3-phosphate => myo-Inositol. 1D-myo-Inositol 3-phosphate + H2O <=> myo-Inositol + Orthophosphate (R01187, EC 3.1.3.25). Catalysed by myo-inositol-1(or 4)-monophosphatase: ETW23_20910, ETW23_11870.

This pathway is Streptomycin biosynthesis - Leisingera sp. NJS201.
KEGG pathway lev00521
Class: Metabolism > Biosynthesis of other secondary metabolites

Streptomycin is an aminocyclitol-aminoglycoside antibiotic produced by Streptomyces griseus. Streptomycin consists of aminocyclitol (streptidine), 6-deoxyhexose (streptose), and N-methyl-L-glucosamine moieties, which are formed by independent biosynthetic pathways. All of the moieties are derived from D-glucose. The streptidine moiety is synthesized via myo-inositol, which is then oxidized at C-1 and transaminated to give scyllo-inosamine. After phosphorylation, the compound is transamidinated by arginine. The same procedure is repeated at the C-3 position. The streptose moiety is made from D-glucose via a dTDP-glucose pathway. The exact biosynthetic route for the N-methyl-L-glucosamine moiety is unknown, though the biosynthetic gene cluster have been proposed.

## Modules complete in this genome
- dTDP-L-Rha biosynthesis, Glc-1P => dTDP-L-Rha (M00793)
